Lactobacillus plantarum strain dm (Tjmoutinho/Lactobacillus): genome-scale metabolic model of Lactiplantibacillus plantarum
File 1590.552.xml in the GitHub repository Tjmoutinho/Lactobacillus.

The model has 1124 reactions, 1166 metabolites and 667 genes. Metabolites by compartment: cytosol 1066, extracellular 100.
The model file names no subsystems; reactions are grouped by the subsystem or pathway that their identifiers have in BiGG, VMH, KEGG or MetaCyc, so a group may be only a fragment of its pathway.

Subsystems (reactions, genes):
- Reactions with no subsystem: 288, 251
- Transport: 107, 113
- Exchange and demand reactions: 101, 0
- Purine metabolism: 46, 39
- Pyrimidine metabolism: 43, 40
- Glycolysis / Gluconeogenesis: 22, 41
- Arginine and proline metabolism: 21, 18
- Glycine, serine and threonine metabolism: 21, 29
- Cysteine and methionine metabolism: 18, 18
- Fatty acid biosynthesis: 18, 5
- Porphyrin and chlorophyll metabolism: 18, 5
- Galactose metabolism: 16, 21
- Amino sugar and nucleotide sugar metabolism: 16, 20
- Phenylalanine, tyrosine and tryptophan biosynthesis: 16, 15
- Histidine metabolism: 15, 15
- Pentose phosphate pathway: 15, 20
- Alanine, aspartate and glutamate metabolism: 14, 19
- Pentose and glucuronate interconversions: 13, 18
- Pantothenate and CoA biosynthesis: 11, 7
- One carbon pool by folate: 11, 7
- Folate biosynthesis: 10, 8
- Starch and sucrose metabolism: 10, 15
- Glycerophospholipid metabolism: 10, 11
- Terpenoid backbone biosynthesis: 9, 13
- Pyruvate metabolism: 9, 20
- Fructose and mannose metabolism: 9, 11
- Propanoate metabolism: 8, 14
- Riboflavin metabolism: 8, 6
- Thiamine metabolism: 8, 7
- Nicotinate and nicotinamide metabolism: 8, 9
- Peptidoglycan biosynthesis: 7, 5
- Lysine biosynthesis: 7, 4
- Vitamin B6 metabolism: 7, 4
- Glyoxylate and dicarboxylate metabolism: 7, 7
- Naphthalene degradation: 7, 6
- Ubiquinone and other terpenoid-quinone biosynthesis: 7, 8
- Primary bile acid biosynthesis: 6, 5
- Anthocyanin biosynthesis: 6, 1
- Glutathione metabolism: 5, 5
- Sphingolipid metabolism: 5, 4
- beta-Alanine metabolism: 4, 4
- Streptomycin biosynthesis: 4, 5
- Atrazine degradation: 4, 3
- Geraniol degradation: 4, 2
- Retinol metabolism: 4, 6
- Carbon fixation in photosynthetic organisms: 4, 6
- Glycerolipid metabolism: 4, 9
- Methane metabolism: 3, 5
- Phenylalanine metabolism: 3, 4
- Phosphonate and phosphinate metabolism: 3, 3
- Taurine and hypotaurine metabolism: 3, 6
- Steroid biosynthesis: 3, 1
- Lysine degradation: 3, 2
- Aminobenzoate degradation: 3, 2
- Valine, leucine and isoleucine degradation: 3, 1
- superpathway of chorismate metabolism: 3, 2
- Drug metabolism - cytochrome P450: 3, 5
- Tryptophan metabolism: 3, 2
- D-Glutamine and D-glutamate metabolism: 3, 3
- Limonene and pinene degradation: 2, 1
- Ascorbate and aldarate metabolism: 2, 2
- Inositol phosphate metabolism: 2, 1
- Arachidonic acid metabolism: 2, 1
- Ether lipid metabolism: 2, 1
- Polycyclic aromatic hydrocarbon degradation: 2, 1
- Chloroalkane and chloroalkene degradation: 2, 5
- Fatty Acid Degradation: 2, 5
- D-Alanine metabolism: 2, 2
- Carotenoid biosynthesis: 2, 2
- Glycosphingolipid biosynthesis - ganglio series: 2, 2
- Benzoate degradation: 2, 2
- Zeatin biosynthesis: 2, 1
- Drug metabolism - other enzymes: 2, 2
- Tyrosine metabolism: 2, 10
- Biosynthesis of siderophore group nonribosomal peptides: 1, 1
- S-adenosyl-L-methionine cycle I: 1, 1
- superpathway of purines degradation in plants: 1, 1
- homospermidine biosynthesis: 1, 1
- (aminomethyl)phosphonate degradation: 1, 1
- Tropane, piperidine and pyridine alkaloid biosynthesis: 1, 1
- 2-deoxy-D-glucose 6-phosphate degradation: 1, 1
- pyruvate fermentation to opines: 1, 1
- L-proline biosynthesis II (from arginine): 1, 4
- poly(ribitol phosphate) wall teichoic acid biosynthesis I (B. subtilis): 1, 1
- fructan biosynthesis: 1, 2
- glycerol degradation I: 1, 5
- citrate lyase activation: 1, 1
- Clavulanic acid biosynthesis: 1, 2
- Synthesis and degradation of ketone bodies: 1, 1
- Lipoic acid metabolism: 1, 2
- succinoglycan biosynthesis: 1, 2
- Flavone and flavonol biosynthesis: 1, 2
- Butanoate metabolism: 1, 1
- rubber biosynthesis: 1, 1
- Nitrogen metabolism: 1, 1
- sophoraflavanone G biosynthesis: 1, 1
- galactitol degradation: 1, 1
- glycerol degradation V: 1, 4
- heterolactic fermentation: 1, 2
- ATP biosynthesis: 1, 4
- Citrate cycle (TCA cycle): 1, 1
- Lipopolysaccharide biosynthesis: 1, 1
- superpathway of methylglyoxal degradation: 1, 2
- aerobic respiration I (cytochrome c): 1, 1
- dibenzothiophene desulfurization: 1, 3
- lactose degradation II: 1, 1
- Cyanoamino acid metabolism: 1, 1
- ophiobolin F biosynthesis: 1, 3
- Metabolism of xenobiotics by cytochrome P450: 1, 5
- L-methionine salvage from L-homocysteine: 1, 1
- L-lysine biosynthesis V: 1, 1
- Sesquiterpenoid and triterpenoid biosynthesis: 1, 1
- Styrene degradation: 1, 1
- C5-Branched dibasic acid metabolism: 1, 1
- sedoheptulose bisphosphate bypass: 1, 3
- pentose phosphate pathway (oxidative branch) I: 1, 1
- superpathway of pentose and pentitol degradation: 1, 1
- L-leucine degradation I: 1, 0
- L-isoleucine degradation I: 1, 0
- superpathway of ergosterol biosynthesis I: 1, 0
- enterobacterial common antigen biosynthesis: 1, 0

Biomass reaction GramPositiveBiomass auto biomass: 41.2914 ATP + 0.00793966 NAD + 0.00793966 NADP + 0.00793966 CoA + 0.00793966 FAD + 0.00793966 Pyridoxal phosphate + 0.00793966 S-Adenosyl-L-methionine + 0.261005 L-Glutamate + 0.00793966 Heme + 0.00793966 Mn2+ + 0.409331 Glycine + 0.00793966 Zn2+ + 0.267561 L-Alanine + 0.0424026 GTP + 0.323695 L-Lysine + 0.148326 L-Aspartate + 0.00793966 GSH + 0.00793966 Sulfate + 0.193398 L-Arginine + 0.0261242 CTP + 0.261005 L-Glutamine + 0.216753 L-Serine + 0.00793966 TPP + 0.00793966 Cu2+ + 0.113498 L-Methionine + 0.0282247 UTP + 0.00793966 Ca2+ + 0.0544956 L-Tryptophan + 0.176189 L-Phenylalanine + 41.257 H+ + 0.11104 L-Tyrosine + 0.056954 L-Cysteine + 0.00793966 Tetrahydrofolate + 0.00793966 Cl- + 0.34746 L-Leucine + 0.0149102 dATP + 0.00793966 Putrescine + 0.0819482 L-Histidine + 0.161028 L-Proline + 0.148326 L-Asparagine + 0.00793966 Co2+ + 0.307716 L-Valine + 0.186842 L-Threonine + 0.00793966 Calomide + 0.00793966 10-Formyltetrahydrofolate + 0.00793966 K+ + 0.00793966 Riboflavin + 0.0119647 dGTP + 0.00793966 Mg + 0.00793966 Spermidine + 0.270429 L-Isoleucine + 0.00793966 5-Methyltetrahydrofolate + 0.0119647 dCTP + 0.0149102 TTP + 0.00793966 Siroheme + 0.00180606 Bactoprenyl diphosphate + 0.00793966 Fe2+ + 0.00793966 fe3 + 0.00180606 tcam + 0.00793966 ACP + 0.00793966 2-Demethylmenaquinone 8 + 0.00793966 Menaquinone 8 + 0.00858713 phosphatidylethanolamine dioctadecanoyl + 0.00858713 Phosphatidylglycerol dioctadecanoyl + 0.00793966 Ubiquinone-8 + 0.00180606 Peptidoglycan polymer (n subunits) + 0.00180606 glycerol teichoic acid (n=45), linked, unsubstituted + 0.00180606 glycerol teichoic acid (n=45), linked, D-ala substituted + 0.00180606 glycerol teichoic acid (n=45), linked, glucose substituted + 0.00858713 Diisoheptadecanoylphosphatidylethanolamine + 0.00858713 Dianteisoheptadecanoylphosphatidylethanolamine + 0.00858713 Diisoheptadecanoylphosphatidylglycerol + 0.00858713 Dianteisoheptadecanoylphosphatidylglycerol + 0.00180606 Stearoyllipoteichoic acid (n=24), linked, unsubstituted + 0.00180606 Isoheptadecanoyllipoteichoic acid (n=24), linked, unsubstituted + 0.00180606 Anteisoheptadecanoyllipoteichoic acid (n=24), linked, unsubstituted + 0.00180606 Stearoyllipoteichoic acid (n=24), linked, glucose substituted + 0.00180606 Isoheptadecanoyllipoteichoic acid (n=24), linked, glucose substituted + 0.00180606 Anteisoheptadecanoyllipoteichoic acid (n=24), linked, glucose substituted + 0.00180606 Stearoyllipoteichoic acid (n=24), linked, N-acetyl-D-glucosamine + 0.00180606 Isoheptadecanoyllipoteichoic acid (n=24), linked, N-acetyl-D-glucosamine + 0.00180606 Anteisoheptadecanoyllipoteichoic acid (n=24), linked, N-acetyl-D-glucosamine + 0.00180606 Stearoyllipoteichoic acid (n=24), linked, D-alanine substituted + 0.00180606 Isoheptadecanoyllipoteichoic acid (n=24), linked, D-alanine substituted + 0.00180606 Anteisoheptadecanoyllipoteichoic acid (n=24), linked, D-alanine substituted + 0.00858713 Stearoylcardiolipin (B. subtilis) + 0.00858713 Isoheptadecanoylcardiolipin (B. subtilis) + 0.00858713 Anteisoheptadecanoylcardiolipin (B. subtilis) + Protein biosynthesis + DNA replication + RNA transcription => 45.354 H2O + 41.257 ADP + 41.2491 Phosphate + 0.184896 PPi + 0.00793966 Dimethylbenzimidazole + 0.00793966 Cobinamide + Biomass + 0.00793966 apo-ACP + 0.00722423 Peptidoglycan polymer (n-1 subunits)